# Sulfur cycle - Acidovorax radicis
KEGG pathway arad01320
Organism: Acidovorax radicis (Prokaryotes > Bacteria > Betaproteobacteria > Acidovorax)
The steps and any description are KEGG's general ones. This genome's genes are matched to them by orthology.
Class: Pathway map

[Assimilatory sulfate reduction, sulfate => H2S (module M00176, partly present)]
1) Sulfate => Adenylyl sulfate. ATP + Sulfate <=> Diphosphate + Adenylyl sulfate (R00529, EC 2.7.7.4). Catalysed by sulfate adenylyltransferase subunit 1: KI609_13745; sulfate adenylyltransferase subunit 2: cysD (KI609_13740).
2) Adenylyl sulfate => 3'-Phosphoadenylyl sulfate. Reaction R00509. No gene is listed for this step.
3) 3'-Phosphoadenylyl sulfate => Sulfite. Thioredoxin + 3'-Phosphoadenylyl sulfate <=> Thioredoxin disulfide + Sulfite + Adenosine 3',5'-bisphosphate (R02021, EC 1.8.4.8). Catalysed by phosphoadenosine phosphosulfate reductase: KI609_13735.
4) Sulfite => Hydrogen sulfide. Hydrogen sulfide + 3 NADP+ + 3 H2O <=> Sulfite + 3 NADPH + 3 H+ (R00858, EC 1.8.1.2). Catalysed by sulfite reductase (NADPH) flavoprotein alpha-component: KI609_12265; sulfite reductase (NADPH) hemoprotein beta-component: KI609_13725.

[Further reactions]
Hydrogen sulfide => L-Cysteine. O-Acetyl-L-serine + Hydrogen sulfide <=> L-Cysteine + Acetate (R00897, EC 2.5.1.47). Catalysed by cysteine synthase: cysK (KI609_03735).

[Modules complete in this genome]
Cysteine biosynthesis, serine => cysteine (M00021)
